Lactobacillus salivarius strain 609_LSAL (Tjmoutinho/Lactobacillus): genome-scale metabolic model of Ligilactobacillus salivarius
File 1624.26.xml in the GitHub repository Tjmoutinho/Lactobacillus.

The model has 1009 reactions, 1084 metabolites and 497 genes. Metabolites by compartment: cytosol 999, extracellular 85.
The model file names no subsystems; reactions are grouped by the subsystem or pathway that their identifiers have in BiGG, VMH, KEGG or MetaCyc, so a group may be only a fragment of its pathway.

Subsystems (reactions, genes):
- Reactions with no subsystem: 275, 206
- Transport: 89, 63
- Exchange and demand reactions: 86, 0
- Purine metabolism: 43, 36
- Pyrimidine metabolism: 39, 36
- Glycolysis / Gluconeogenesis: 23, 28
- Fatty acid biosynthesis: 18, 7
- Glycine, serine and threonine metabolism: 17, 19
- Amino sugar and nucleotide sugar metabolism: 17, 20
- Porphyrin and chlorophyll metabolism: 16, 2
- Pentose phosphate pathway: 14, 15
- Arginine and proline metabolism: 12, 9
- Alanine, aspartate and glutamate metabolism: 12, 14
- Galactose metabolism: 12, 14
- Cysteine and methionine metabolism: 12, 12
- Ubiquinone and other terpenoid-quinone biosynthesis: 12, 6
- Pantothenate and CoA biosynthesis: 11, 6
- Pentose and glucuronate interconversions: 11, 18
- Glycerophospholipid metabolism: 10, 10
- One carbon pool by folate: 10, 6
- Propanoate metabolism: 8, 10
- Primary bile acid biosynthesis: 8, 4
- Pyruvate metabolism: 8, 12
- Fructose and mannose metabolism: 8, 8
- Terpenoid backbone biosynthesis: 8, 8
- Nicotinate and nicotinamide metabolism: 8, 7
- Peptidoglycan biosynthesis: 7, 4
- Streptomycin biosynthesis: 7, 8
- Fatty acid elongation: 7, 1
- Lysine biosynthesis: 7, 4
- Vitamin B6 metabolism: 7, 5
- Folate biosynthesis: 7, 3
- Naphthalene degradation: 7, 3
- Starch and sucrose metabolism: 6, 7
- Anthocyanin biosynthesis: 6, 1
- Valine, leucine and isoleucine degradation: 6, 2
- Glyoxylate and dicarboxylate metabolism: 6, 5
- Thiamine metabolism: 6, 5
- Geraniol degradation: 5, 3
- Glutathione metabolism: 4, 4
- Phenylalanine metabolism: 4, 4
- Glycerolipid metabolism: 4, 5
- Atrazine degradation: 4, 3
- Retinol metabolism: 4, 3
- Histidine metabolism: 4, 4
- Methane metabolism: 3, 5
- alpha-Linolenic acid metabolism: 3, 1
- Taurine and hypotaurine metabolism: 3, 4
- Fatty Acid Degradation: 3, 3
- Steroid biosynthesis: 3, 1
- D-Alanine metabolism: 3, 3
- Phenylalanine, tyrosine and tryptophan biosynthesis: 3, 3
- superpathway of chorismate metabolism: 3, 1
- Drug metabolism - cytochrome P450: 3, 2
- Tryptophan metabolism: 3, 2
- D-Glutamine and D-glutamate metabolism: 3, 3
- Sphingolipid metabolism: 2, 1
- Benzoate degradation: 2, 2
- Limonene and pinene degradation: 2, 1
- glycerol-3-phosphate to cytochrome bo oxidase electron transfer: 2, 1
- beta-Alanine metabolism: 2, 2
- Ascorbate and aldarate metabolism: 2, 2
- Inositol phosphate metabolism: 2, 1
- Riboflavin metabolism: 2, 1
- Carbon fixation in photosynthetic organisms: 2, 2
- Aminobenzoate degradation: 2, 2
- Ether lipid metabolism: 2, 1
- Polycyclic aromatic hydrocarbon degradation: 2, 1
- Lysine degradation: 2, 1
- Chloroalkane and chloroalkene degradation: 2, 2
- Carotenoid biosynthesis: 2, 4
- Glycosphingolipid biosynthesis - ganglio series: 2, 2
- Drug metabolism - other enzymes: 2, 2
- Tyrosine metabolism: 2, 4
- S-adenosyl-L-methionine cycle I: 1, 1
- (aminomethyl)phosphonate degradation: 1, 1
- Phosphonate and phosphinate metabolism: 1, 1
- 2-deoxy-D-glucose 6-phosphate degradation: 1, 1
- pyruvate fermentation to opines: 1, 1
- L-proline biosynthesis II (from arginine): 1, 3
- poly(ribitol phosphate) wall teichoic acid biosynthesis I (B. subtilis): 1, 1
- fructan biosynthesis: 1, 1
- glycerol degradation I: 1, 3
- citrate lyase activation: 1, 1
- Butirosin and neomycin biosynthesis: 1, 1
- Clavulanic acid biosynthesis: 1, 2
- acetyl-CoA fermentation to butanoate II: 1, 1
- Synthesis and degradation of ketone bodies: 1, 1
- Lipoic acid metabolism: 1, 1
- succinoglycan biosynthesis: 1, 1
- Flavone and flavonol biosynthesis: 1, 1
- Butanoate metabolism: 1, 1
- rubber biosynthesis: 1, 1
- Nitrogen metabolism: 1, 1
- sophoraflavanone G biosynthesis: 1, 1
- glycerol degradation V: 1, 3
- heterolactic fermentation: 1, 2
- ATP biosynthesis: 1, 5
- Citrate cycle (TCA cycle): 1, 1
- Lipopolysaccharide biosynthesis: 1, 1
- superpathway of methylglyoxal degradation: 1, 2
- aerobic respiration I (cytochrome c): 1, 3
- lactose degradation II: 1, 1
- Toluene degradation: 1, 1
- Cyanoamino acid metabolism: 1, 1
- Metabolism of xenobiotics by cytochrome P450: 1, 2
- L-methionine salvage from L-homocysteine: 1, 1
- L-lysine biosynthesis V: 1, 1
- Styrene degradation: 1, 1
- C5-Branched dibasic acid metabolism: 1, 1
- sedoheptulose bisphosphate bypass: 1, 3
- Polyketide sugar unit biosynthesis: 1, 1
- pentose phosphate pathway (oxidative branch) I: 1, 1
- 2'-deoxymugineic acid phytosiderophore biosynthesis: 1, 1
- superpathway of pentose and pentitol degradation: 1, 1
- superpathway of ergosterol biosynthesis I: 1, 0
- L-isoleucine degradation I: 1, 0
- enterobacterial common antigen biosynthesis: 1, 0
- L-leucine degradation I: 1, 0

Biomass reaction GramPositiveBiomass auto biomass: 41.2914 ATP + 0.00793966 NAD + 0.00793966 NADP + 0.00793966 CoA + 0.00793966 FAD + 0.00793966 Pyridoxal phosphate + 0.00793966 S-Adenosyl-L-methionine + 0.261005 L-Glutamate + 0.00793966 Heme + 0.00793966 Mn2+ + 0.409331 Glycine + 0.00793966 Zn2+ + 0.267561 L-Alanine + 0.0424026 GTP + 0.323695 L-Lysine + 0.148326 L-Aspartate + 0.00793966 GSH + 0.00793966 Sulfate + 0.193398 L-Arginine + 0.0261242 CTP + 0.261005 L-Glutamine + 0.216753 L-Serine + 0.00793966 TPP + 0.00793966 Cu2+ + 0.113498 L-Methionine + 0.0282247 UTP + 0.00793966 Ca2+ + 0.0544956 L-Tryptophan + 0.176189 L-Phenylalanine + 41.257 H+ + 0.11104 L-Tyrosine + 0.056954 L-Cysteine + 0.00793966 Tetrahydrofolate + 0.00793966 Cl- + 0.34746 L-Leucine + 0.0181025 dATP + 0.00793966 Putrescine + 0.0819482 L-Histidine + 0.161028 L-Proline + 0.148326 L-Asparagine + 0.00793966 Co2+ + 0.307716 L-Valine + 0.186842 L-Threonine + 0.00793966 Calomide + 0.00793966 10-Formyltetrahydrofolate + 0.00793966 K+ + 0.00793966 Riboflavin + 0.00877573 dGTP + 0.00793966 Mg + 0.00793966 Spermidine + 0.270429 L-Isoleucine + 0.00793966 5-Methyltetrahydrofolate + 0.00877573 dCTP + 0.0181025 TTP + 0.00793966 Siroheme + 0.00180606 Bactoprenyl diphosphate + 0.00793966 Fe2+ + 0.00793966 fe3 + 0.00180606 tcam + 0.00793966 ACP + 0.00793966 2-Demethylmenaquinone 8 + 0.00793966 Menaquinone 8 + 0.00858713 phosphatidylethanolamine dioctadecanoyl + 0.00858713 Phosphatidylglycerol dioctadecanoyl + 0.00793966 Ubiquinone-8 + 0.00180606 Peptidoglycan polymer (n subunits) + 0.00180606 glycerol teichoic acid (n=45), linked, unsubstituted + 0.00180606 glycerol teichoic acid (n=45), linked, D-ala substituted + 0.00180606 glycerol teichoic acid (n=45), linked, glucose substituted + 0.00858713 Diisoheptadecanoylphosphatidylethanolamine + 0.00858713 Dianteisoheptadecanoylphosphatidylethanolamine + 0.00858713 Diisoheptadecanoylphosphatidylglycerol + 0.00858713 Dianteisoheptadecanoylphosphatidylglycerol + 0.00180606 Stearoyllipoteichoic acid (n=24), linked, unsubstituted + 0.00180606 Isoheptadecanoyllipoteichoic acid (n=24), linked, unsubstituted + 0.00180606 Anteisoheptadecanoyllipoteichoic acid (n=24), linked, unsubstituted + 0.00180606 Stearoyllipoteichoic acid (n=24), linked, glucose substituted + 0.00180606 Isoheptadecanoyllipoteichoic acid (n=24), linked, glucose substituted + 0.00180606 Anteisoheptadecanoyllipoteichoic acid (n=24), linked, glucose substituted + 0.00180606 Stearoyllipoteichoic acid (n=24), linked, N-acetyl-D-glucosamine + 0.00180606 Isoheptadecanoyllipoteichoic acid (n=24), linked, N-acetyl-D-glucosamine + 0.00180606 Anteisoheptadecanoyllipoteichoic acid (n=24), linked, N-acetyl-D-glucosamine + 0.00180606 Stearoyllipoteichoic acid (n=24), linked, D-alanine substituted + 0.00180606 Isoheptadecanoyllipoteichoic acid (n=24), linked, D-alanine substituted + 0.00180606 Anteisoheptadecanoyllipoteichoic acid (n=24), linked, D-alanine substituted + 0.00858713 Stearoylcardiolipin (B. subtilis) + 0.00858713 Isoheptadecanoylcardiolipin (B. subtilis) + 0.00858713 Anteisoheptadecanoylcardiolipin (B. subtilis) + Protein biosynthesis + DNA replication + RNA transcription => 45.354 H2O + 41.257 ADP + 41.2491 Phosphate + 0.184903 PPi + 0.00793966 Dimethylbenzimidazole + 0.00793966 Cobinamide + Biomass + 0.00793966 apo-ACP + 0.00722423 Peptidoglycan polymer (n-1 subunits)